One subsystem of EMBL GEMs Bacillus atrophaeus SRCM101359, a genome-scale metabolic model of Bacillus atrophaeus SRCM101359: 4 reactions and 6 genes.
The model file names no subsystems; reactions are grouped by the subsystem or pathway that their identifiers have in BiGG, VMH, KEGG or MetaCyc, so a group may be only a fragment of its pathway.

1. R R  butanediol dehydrogenase, EC 1.1.1.4
   NAD+ + R R 2 3 Butanediol <=> H+ + NADH + R Acetoin  (cytosol)
   Genes: WP_003327856.1 or WP_010787808.1

2. Butyrate kinase, EC 2.7.2.7
   ATP + Butyrate (n-C4:0) => ADP + Butanoyl phosphate  (cytosol)
   Genes: WP_088117545.1

3. Phosphate butyryltransferase, EC 2.3.1.19
   Butanoyl-CoA + Phosphate <=> CoA + Butanoyl phosphate  (cytosol)
   Genes: pta [WP_003326463_1] or WP_088117547.1

4. HCO3 equilibration reaction, EC 4.2.1.1
   CO2 + H2O <=> H+ + Bicarbonate  (cytosol)
   Genes: WP_010790017.1 (can also be spontaneous)

Subsystem: Butanoate metabolism